Lipoic acid metabolism in Rattus norvegicus
Subsystem of Path2Models BMID000000140404, a genome-scale metabolic model of Rattus norvegicus. It holds 5 reactions and 3 genes.
The model assigns no subsystems; reactions are grouped by the KEGG pathway of their KEGG reaction, so a group may be only a fragment of its pathway. Arrows are two-way because the pipeline did not curate directions.

1. protein N6-(octanoyl)lysine:sulfur sulfurtransferase, EC 2.8.1.8
   2 5'-deoxyadenosine + 2 L-methionine zwitterion + a [lipoyl-carrier protein] N6-lipoyl-L-lysine <-> 2 S-adenosyl-L-methionine + Protein N6-(octanoyl)lysine + 2 a sulfur acceptor  (intracellular)
   Genes: Lias

2. octanoyl-[acp]:protein N6-octanoyltransferase, EC 2.3.1.181
   apoprotein + octanoyl-[acyl-carrier protein] <-> Protein N6-(octanoyl)lysine + holo-[acyl-carrier protein]  (intracellular)
   Genes: Lipt2

3. lipoyl-[acp]:protein N6-lipoyltransferase, EC 2.3.1.181
   holo-[acyl-carrier protein] + a [lipoyl-carrier protein] N6-lipoyl-L-lysine <-> Lipoyl-[acp] + apoprotein  (intracellular)
   Genes: Lipt2

4. octanoyl-[acp]:sulfur sulfurtransferase, EC 2.8.1.8
   2 5'-deoxyadenosine + 2 L-methionine zwitterion + Lipoyl-[acp] <-> 2 S-adenosyl-L-methionine + 2 a sulfur acceptor + octanoyl-[acyl-carrier protein]  (intracellular)
   Genes: Lias

5. R07771, EC 2.7.7.63
   AMP + a [lipoyl-carrier protein] N6-lipoyl-L-lysine <-> lipoyl-AMP(1-) + apoprotein  (intracellular)
   Genes: Lipt1

Genes: Lias, Lipt2, Lipt1